One subsystem of iSM517 (mathomics/ecosystem), a genome-scale metabolic model of an organism or community that the file does not name: 4 reactions and 6 genes.
The model file names no subsystems; reactions are grouped by the subsystem or pathway that their identifiers have in BiGG, VMH, KEGG or MetaCyc, so a group may be only a fragment of its pathway.

reaction | equation | compartment | EC | gene rule | PMID
cut_Inositol 2-dehydrogenase | cut_Nicotinamide adenine dinucleotide + cut_Myo-Inositol => cut_2-Inosose + cut_Nicotinamide adenine dinucleotide - reduced + cut_H+ | cytosol | 1.1.1.18 | B471_RS0106500 or B471_RS0102405 or B471_RS0114265 | -
cut_2-ketoglutarate ferredoxin oxidoreductase | cut_2-Oxoglutarate + cut_Ferredoxin (oxidized form 4:2) + cut_Coenzyme A <=> cut_Ferredoxin (reduced form 4:2) + cut_Succinyl-CoA + cut_CO2 + cut_H+ | cytosol | - | - | -
cut_OCOAT1 | cut_Succinyl-CoA + cut_Acetoacetate <=> cut_Succinate + cut_Acetoacetyl-CoA | cytosol | 2.8.3.5 | B471_RS0115600 and B471_RS0115595 | -
cut_PPDK | cut_Phosphate + cut_Pyruvate + cut_ATP => cut_Phosphoenolpyruvate + cut_AMP + cut_Diphosphate + cut_H+ | cytosol | 2.7.9.1 | B471_RS0118720 | -

Genes: B471_RS0115600, B471_RS0115595, B471_RS0106500, B471_RS0102405, B471_RS0114265, B471_RS0118720

Subsystem: Central Metabolism